One subsystem of AGORA2 Escherichia coli MP021561 2, a genome-scale metabolic model of Escherichia coli MP021561 2, version 2.01: 23 reactions and 21 genes.

reaction | equation | compartment | EC | gene rule | PMID
S-Adenosyl-L-methionine:zymosterol C-methyltransferase | S-Adenosyl-L-methionine + zymosterol ⇌ S-Adenosyl-L-homocysteine + Fecosterol + H+ | cytosol | - | WP_000816232.1 or ECMP0215612_RS17900 | -
S-Adenosyl-L-methionine: Cycloartenol Methyltransferase | S-Adenosyl-L-methionine + Cycloartenol ⇌ 24-Methylenecycloartanol + S-Adenosyl-L-homocysteine + H+ | cytosol | - | ECMP0215612_RS17900 or WP_000816232.1 | -
S-Adenosyl-L-methionine:cytochrome-c-L-lysine N6-methyltransferase | Protein N6,N6-dimethyl-L-lysine + S-Adenosyl-L-methionine ⇌ Protein N6,N6,N6-trimethyl-L-lysine + S-Adenosyl-L-homocysteine | cytosol | - | ECMP0215612_RS14465 | -
S-Adenosyl-L-methionine:calmodulin-L-lysine N6-methyltransferase | S-Adenosyl-L-methionine + Calmodulin L-lysine ⇌ S-Adenosyl-L-homocysteine + Calmodulin N6-methyl-L-lysine + H+ | cytosol | - | ECMP0215612_RS14465 | -
S-adenosyl-L-methionine:16-methoxy-2,3-dihydro-3-hydroxytabersonine N-methyltransferase | 16-Methoxy-2,3-dihydro-3-hydroxytabersonine + S-Adenosyl-L-methionine ⇌ S-Adenosyl-L-homocysteine + Deacetoxyvindoline + H+ | cytosol | - | WP_001752028.1 or ECMP0215612_RS02640 | -
S-Adenosyl-L-methionine:5,7,4-trihydroxyflavone 4-O-methyltransferase | S-Adenosyl-L-methionine + Apigenin ⇌ Acacetin + S-Adenosyl-L-homocysteine + H+ | cytosol | - | ECMP0215612_RS10990 or WP_000098896.1 | -
hydroxycinnamoyl-CoA:anthocyanidin 3,5-diglucoside 5-O-glucoside-6-O-hydroxycinnamoyltransferase | Caffeoyl-CoA + Pelargonidin 3,5-di-beta-D-glucoside ⇌ CoA + H+ + Pelargonidin 3-glucoside 5-caffeoylglucoside | cytosol | - | ECMP0215612_RS22705 | -
hydroxycinnamoyl-CoA:anthocyanidin 3,5-diglucoside 5-O-glucoside-6-O-hydroxycinnamoyltransferase | Caffeoyl-CoA + Delphinidin 3,5-diglucoside ⇌ CoA + Delphinidin 3-glucoside 5-caffoyl-glucoside + H+ | cytosol | - | ECMP0215612_RS22705 | -
hydroxycinnamoyl-CoA:anthocyanidin 3,5-diglucoside 5-O-glucoside-6-O-hydroxycinnamoyltransferase | 4-coumaroyl-CoA(4-) + Pelargonidin 3,5-di-beta-D-glucoside ⇌ Pelargonidin 3-O-beta-D-glucoside 5-O-(6-coumaroyl-beta-D-glucoside) + CoA | cytosol | - | ECMP0215612_RS22705 | -
hydroxycinnamoyl-CoA:anthocyanidin 3,5-diglucoside 5-O-glucoside-6-O-hydroxycinnamoyltransferase | 4-coumaroyl-CoA(4-) + Delphinidin 3,5-diglucoside ⇌ Delphinidin 3-O-beta-D-glucoside 5-O-(6-coumaroyl-beta-D-glucoside) + CoA | cytosol | - | ECMP0215612_RS22705 | -
hydroxycinnamoyl-CoA:anthocyanidin 3,5-diglucoside 5-O-glucoside-6-O-hydroxycinnamoyltransferase | Caffeoyl-CoA + Cyanin ⇌ Cyanidin 3-glucoside 5-caffeoylglucoside + CoA + H+ | cytosol | - | ECMP0215612_RS22705 | -
hydroxycinnamoyl-CoA:anthocyanidin 3,5-diglucoside 5-O-glucoside-6-O-hydroxycinnamoyltransferase | 4-coumaroyl-CoA(4-) + Cyanin ⇌ Cyanidin 3-O-beta-D-glucoside 5-O-(6-coumaroyl-beta-D-glucoside) + CoA | cytosol | - | ECMP0215612_RS22705 | -
Kievitone-hydrate hydro-lyase | Kievitone hydrate ⇌ H2O + Kievitone | cytosol | - | ECMP0215612_RS09205 | -
4-Methylumbelliferyl-acetate acylhydrolase | 4-Methylumbelliferyl acetate + H2O ⇌ Acetate + H+ + Hymecromone | cytosol | - | WP_000801812.1 or ECMP0215612_RS04790 | -
Malonyl-CoA:anthranilate N-malonyltransferase | anthranilate + Malonyl-CoA ⇌ CoA + N-Malonylanthranilate | cytosol | - | ECMP0215612_RS02790 or WP_001186650.1 | -
(R)-mandelate:NAD+ 2-oxidoreductase | NAD+ + (R)-Mandelate ⇌ Benzoylformate + H+ + NADH | cytosol | - | ECMP0215612_RS20980 or WP_000799956.1 or WP_001289166.1 | -
quercetin:oxygen 2,3-oxidoreductase (decyclizing) | O2 + Quercetin ⇌ 2-Protocatechoylphloroglucinolcarboxylate + carbon monoxide | cytosol | - | WP_000639811.1 | -
(R)-(+)-Citronellal:NAD+ Oxidoreductase | H2O + NAD+ + (R)-(+)-Citronellal ⇌ Citronellate + 2 H+ + NADH | cytosol | - | ECMP0215612_RS20980 or WP_000799956.1 or WP_001289166.1 | -
(S)-(-)-Citronellal:NAD+ Oxidoreductase | H2O + NAD+ + (S)-3,7-Dimethyloct-6-enal ⇌ Citronellate + 2 H+ + NADH | cytosol | - | WP_001289166.1 or WP_000799956.1 or ECMP0215612_RS20980 | -
thiomorpholine-3-carboxylate:NADP+ 5,6-oxidoreductase | NADP+ + Thiomorpholine 3-carboxylate ⇌ 3,4-Dehydrothiomorpholine-3-carboxylate + H+ + NADPH | cytosol | - | ECMP0215612_RS07540 or WP_001028095.1 | -
thiomorpholine-3-carboxylate:NAD+ 5,6-oxidoreductase | NAD+ + Thiomorpholine 3-carboxylate ⇌ 3,4-Dehydrothiomorpholine-3-carboxylate + H+ + NADH | cytosol | - | ECMP0215612_RS07540 or WP_001028095.1 | -
violaxanthin-neoxanthin isomerase (epoxide-opening) | Violaxanthin ⇌ Neoxanthin | cytosol | - | ECMP0215612_RS01920 or ECMP0215612_RS06080 | -
violaxanthin-neoxanthin isomerase (epoxide-opening) | 9-cis-Neoxanthin ⇌ 9-cis-Violaxanthin | cytosol | - | ECMP0215612_RS06080 or ECMP0215612_RS01920 | -

Subsystem: Flavonoid, isoflavonoid, and polyphenol metabolism